One subsystem of Geobacter metallireducens GS-15 SEED model (ModelSEED/ProjectNotebooks), a genome-scale metabolic model of Geobacter metallireducens: 6 reactions and 6 genes.

reaction | equation | compartment | EC | gene rule | PMID
2-Phospho-D-glycerate 2,3-phosphomutase | 2-Phospho-D-glycerate <-> 3-Phosphoglycerate | cytosol | 5.4.2.1 | peg.1970 | -
ATP:3-phospho-D-glycerate 1-phosphotransferase | ATP + H+ + 3-Phosphoglycerate <-> ADP + 1,3-Bisphospho-D-glycerate | cytosol | 2.7.2.3 | peg.839 | -
D-Glyceraldehyde-3-phosphate:NAD+ oxidoreductase(phosphorylating) | NAD + Phosphate + Glyceraldehyde3-phosphate <-> NADH + 1,3-Bisphospho-D-glycerate | cytosol | 1.2.1.12 | peg.838 | -
D-Glyceraldehyde-3-phosphate:NADP+ oxidoreductase(phosphorylating) | NADPH + 1,3-Bisphospho-D-glycerate -> NADP + Phosphate + Glyceraldehyde3-phosphate | cytosol | 1.2.1.12 | peg.1778 | -
2-Phospho-D-glycerate hydro-lyase | 2-Phospho-D-glycerate <-> H2O + Phosphoenolpyruvate | cytosol | 4.2.1.11 | peg.2813 | -
D-Fructose-1,6-bisphosphate 1-phosphohydrolase | H2O + D-fructose-1,6-bisphosphate -> Phosphate + H+ + D-fructose-6-phosphate | cytosol | 3.1.3.11 | peg.2184 | -

Subsystem: Glycolysis and Gluconeogenesis